One subsystem of AGORA2 Leuconostoc lactis KACC 91922, a genome-scale metabolic model of Leuconostoc lactis KACC 91922, version 2.01: 3 reactions and 2 genes.
Reactions are grouped by the subsystem they have in other AGORA2 strains.

- Fumarate + Ubiquinol-8 -> Ubiquinone-8 + Succinate in the cytoplasm. fumarate reductase (EC 1.3.99.1), no gene assigned.
- L-malate + Nicotinamide adenine dinucleotide -> Carbon dioxide + Nicotinamide adenine dinucleotide - reduced + Pyruvate in the cytoplasm. malic enzyme (NAD) (EC 1.1.1.38), encoded by g.241841.CDS.732.
- ITP(3-) + Oxaloacetate -> Carbon dioxide + IDP(3-) + Phosphoenolpyruvate in the cytoplasm. ITP oxaloacetate carboxy lyase adding ITP phosphoenolpyruvate forming, irreversible, encoded by g.241841.CDS.233.

Subsystem: Citric acid cycle